One subsystem of Model Exported from COBRA Toolbox (emilpaulitz/PCM), a genome-scale metabolic model of an organism or community that the file does not name: 10 reactions and 5 genes.

1. 3-Phospho-D-glycerate:NAD+ 2-oxidoreductase, EC 1.1.1.95
   3-Phosphoglycerate + NAD+ + 0.103971 prot_G00289 → NADH + H+, proton + 3-Phosphohydroxypyruvate  (chloroplast)
   Genes: ATCol_0_1G25950

2. 3-Phospho-D-glycerate:NAD+ 2-oxidoreductase (reversible), EC 1.1.1.95
   NADH + H+, proton + 3-Phosphohydroxypyruvate + 0.00622726 prot_G00289 → 3-Phosphoglycerate + NAD+  (chloroplast)
   Genes: ATCol_0_1G25950

3. 3-Phospho-D-glycerate:NAD+ 2-oxidoreductase, EC 1.1.1.95
   3-Phosphoglycerate + NAD+ + 0.0970338 prot_G00767 → NADH + H+, proton + 3-Phosphohydroxypyruvate  (chloroplast)
   Genes: ATCol_0_3G27950

4. 3-Phospho-D-glycerate:NAD+ 2-oxidoreductase (reversible), EC 1.1.1.95
   NADH + H+, proton + 3-Phosphohydroxypyruvate + 0.00581177 prot_G00767 → 3-Phosphoglycerate + NAD+  (chloroplast)
   Genes: ATCol_0_3G27950

5. 3-Phospho-D-glycerate:NAD+ 2-oxidoreductase, EC 1.1.1.95
   3-Phosphoglycerate + NAD+ + 0.0987901 prot_G01142 → NADH + H+, proton + 3-Phosphohydroxypyruvate  (chloroplast)
   Genes: ATCol_0_4G45240

6. 3-Phospho-D-glycerate:NAD+ 2-oxidoreductase (reversible), EC 1.1.1.95
   NADH + H+, proton + 3-Phosphohydroxypyruvate + 0.00591697 prot_G01142 → 3-Phosphoglycerate + NAD+  (chloroplast)
   Genes: ATCol_0_4G45240

7. 3-Phosphoserine:2-oxoglutarate aminotransferase (reversible), EC 2.6.1.52
   Glutamate + 3-Phosphohydroxypyruvate + 0.747128 prot_G00543 → alpha-Ketoglutarate, 2-Oxoglutarate + O-Phosphoserine  (chloroplast)
   Genes: ATCol_0_2G23690

8. 3-Phosphoserine:2-oxoglutarate aminotransferase, EC 2.6.1.52
   alpha-Ketoglutarate, 2-Oxoglutarate + O-Phosphoserine + 0.747128 prot_G00543 → Glutamate + 3-Phosphohydroxypyruvate  (chloroplast)
   Genes: ATCol_0_2G23690

9. 3-Phosphoserine:2-oxoglutarate aminotransferase (reversible), EC 2.6.1.52
   Glutamate + 3-Phosphohydroxypyruvate + 0.758258 prot_G01077 → alpha-Ketoglutarate, 2-Oxoglutarate + O-Phosphoserine  (chloroplast)
   Genes: ATCol_0_4G46620

10. 3-Phosphoserine:2-oxoglutarate aminotransferase, EC 2.6.1.52
   alpha-Ketoglutarate, 2-Oxoglutarate + O-Phosphoserine + 0.758258 prot_G01077 → Glutamate + 3-Phosphohydroxypyruvate  (chloroplast)
   Genes: ATCol_0_4G46620

Subsystem: MetaCyc:L-serine biosynthesis I